One subsystem of EMBL GEMs Clostridioides mangenotii LM2, a genome-scale metabolic model of Clostridioides mangenotii LM2: 26 reactions and 15 genes.
The model file names no subsystems; reactions are grouped by the subsystem or pathway that their identifiers have in BiGG, VMH, KEGG or MetaCyc, so a group may be only a fragment of its pathway.

reaction | equation | compartment | EC | gene rule | PMID
Chloride transport out via proton antiport (2:1) (periplasm) | H+ [cytosol] + 2 Chloride [periplasm] -> 2 Chloride [cytosol] + H+ [periplasm] | several | - | WP_027702948.1 | -
Copper transport in via permease (no H+) | Cu2+ [periplasm] -> Cu2+ [cytosol] | several | - | WP_027700956.1 | -
Enterochelin Esterase | Enterochelin + 3 H2O -> 3 2,3-dihydroxybenzoylserine + 3 H+ | cytosol | 3.1.1 | - | -
Iron (III) transport via ABC system (periplasm to cytoplasm) | ATP [cytosol] + H2O [cytosol] + Fe3+ [periplasm] -> ADP [cytosol] + Fe3+ [cytosol] + H+ [cytosol] + Phosphate [cytosol] | several | 3.6.3.30 | - | -
Magnesium (Mg+2) ABC transporter (ubtake, periplasm) | ATP [cytosol] + H2O [cytosol] + Magnesium [periplasm] -> ADP [cytosol] + H+ [cytosol] + Magnesium [cytosol] + Phosphate [cytosol] | several | 3.6.3.2 | WP_027701078.1 or WP_027702728.1 or WP_027702752.1 or WP_038299287.1 | -
Sodium proton antiporter (H:NA is 2) (periplasm) | Sodium [cytosol] + 2 H+ [periplasm] -> 2 H+ [cytosol] + Sodium [periplasm] | several | - | WP_027702068.1 | -
Sodium transport out via proton antiport (cytoplasm to periplasm) | Sodium [cytosol] + H+ [periplasm] -> H+ [cytosol] + Sodium [periplasm] | several | - | WP_027701326.1 | -
Ammonia reversible transport (periplasm) | Ammonium [periplasm] <-> Ammonium [cytosol] | several | - | none (spontaneous) | -
Nitrite transport in via proton symport, reversible (periplasm) | H+ [periplasm] + Nitrite [periplasm] <-> H+ [cytosol] + Nitrite [cytosol] | several | - | WP_027703196.1 | -
Sulfate transport in via proton symport (periplasm to cytoplasm) | H+ [periplasm] + Sulfate [periplasm] -> H+ [cytosol] + Sulfate [cytosol] | several | - | WP_081800366.1 | -
Cadmium (Cd+2) transport out via proton antiport (periplasm) | Cadmium [cytosol] + H+ [periplasm] -> H+ [cytosol] + Cadmium [periplasm] | several | - | WP_027701325.1 | -
Cadmium (+2) transport in via permease (no H+) | Cadmium [periplasm] -> Cadmium [cytosol] | several | - | WP_027700956.1 | -
Cobalt (Co+2) transport out via proton antiport (periplasm) | Co2+ [cytosol] + H+ [periplasm] -> H+ [cytosol] + Co2+ [periplasm] | several | - | WP_027701325.1 | -
Cobalt transport in via permease (no H+) | Co2+ [periplasm] -> Co2+ [cytosol] | several | - | WP_027700956.1 | -
Iron (II) transport via ABC system (periplasm) | ATP [cytosol] + H2O [cytosol] + Fe2+ [periplasm] -> ADP [cytosol] + Fe2+ [cytosol] + H+ [cytosol] + Phosphate [cytosol] | several | - | WP_027702849.1 | -
Iron (Fe+2) transport out via proton antiport (periplasm) | Fe2+ [cytosol] + H+ [periplasm] -> H+ [cytosol] + Fe2+ [periplasm] | several | - | WP_027701325.1 | -
Iron (+2) transport in via permease (no H+) | Fe2+ [periplasm] -> Fe2+ [cytosol] | several | - | WP_027700956.1 | -
Potassium transport in via proton symport (periplasm) | H+ [periplasm] + Potassium [periplasm] -> H+ [cytosol] + Potassium [cytosol] | several | - | WP_027701214.1 | -
Potassium transport out via proton antiport (periplasm) | Potassium [cytosol] + H+ [periplasm] -> H+ [cytosol] + Potassium [periplasm] | several | - | WP_027701750.1 | -
Manganese (Mn+2) transport out via proton antiport (periplasm) | Mn2+ [cytosol] + H+ [periplasm] -> H+ [cytosol] + Mn2+ [periplasm] | several | - | WP_027701325.1 | -
Manganese transport in via permease (no H+) | Mn2+ [periplasm] -> Mn2+ [cytosol] | several | - | WP_027700956.1 | -
Nickle (Ni+2) transport out via proton antiport (periplasm) | Nickel [cytosol] + H+ [periplasm] -> H+ [cytosol] + Nickel [periplasm] | several | - | WP_027701325.1 | -
Nickel transport via ABC system (uptake, periplasm) | ATP [cytosol] + H2O [cytosol] + Nickel [periplasm] -> ADP [cytosol] + H+ [cytosol] + Nickel [cytosol] + Phosphate [cytosol] | several | 3.6.3.24 | WP_027702728.1 | -
Zinc (Zn+2) ABC transporter, efflux (periplasm) | ATP [cytosol] + H2O [cytosol] + Zinc [cytosol] -> ADP [cytosol] + H+ [cytosol] + Phosphate [cytosol] + Zinc [periplasm] | several | 3.6.3.5 | WP_027702875.1 | -
Zinc transport in via permease (no H+) | Zinc [periplasm] -> Zinc [cytosol] | several | - | WP_027700956.1 | -
Zinc (Zn+2) transport out via proton antiport (periplasm) | Zinc [cytosol] + H+ [periplasm] -> H+ [cytosol] + Zinc [periplasm] | several | - | WP_027701325.1 | -

Subsystem: Inorganic Ion Transport and Metabolism